# Nucleotide metabolism - Shewanella baltica BA175
KEGG pathway sbb01232
Organism: Shewanella baltica BA175 (Prokaryotes > Bacteria > other Gammaproteobacteria > Shewanella)
Projected from a reference pathway through KEGG orthologs, so not all of it need apply to this organism.
Class: Pathway map

## Deoxyribonucleotide biosynthesis, ADP/GDP/CDP/UDP => dATP/dGTP/dCTP/dUTP (module M00053, complete in this genome)
(1) ADP => dADP. dADP + Thioredoxin disulfide + H2O <=> Thioredoxin + ADP (R02017, EC 1.17.4.1). Catalysed by ribonucleoside-diphosphate reductase alpha chain: Sbal175_2116; ribonucleoside-diphosphate reductase beta chain: Sbal175_2115.
(2) dADP <=> dATP. ATP + dADP <=> ADP + dATP (R01137, EC 2.7.4.6). Catalysed by nucleoside-diphosphate kinase: Sbal175_1994.
(3) New starting compound: GDP => dGDP. dGDP + Thioredoxin disulfide + H2O <=> GDP + Thioredoxin (R02019, EC 1.17.4.1). Catalysed by ribonucleoside-diphosphate reductase alpha chain: Sbal175_2116; ribonucleoside-diphosphate reductase beta chain: Sbal175_2115.
(4) dGDP <=> dGTP. ATP + dGDP <=> ADP + dGTP (R01857, EC 2.7.4.6). Catalysed by nucleoside-diphosphate kinase: Sbal175_1994.
(5) New starting compound: CDP => dCDP. dCDP + Thioredoxin disulfide + H2O <=> Thioredoxin + CDP (R02024, EC 1.17.4.1). Catalysed by ribonucleoside-diphosphate reductase alpha chain: Sbal175_2116; ribonucleoside-diphosphate reductase beta chain: Sbal175_2115.
(6) dCDP <=> dCTP. ATP + dCDP <=> ADP + dCTP (R02326, EC 2.7.4.6). Catalysed by nucleoside-diphosphate kinase: Sbal175_1994.
(7) New starting compound: UDP <=> dUDP. dUDP + Thioredoxin disulfide + H2O <=> Thioredoxin + UDP (R02018, EC 1.17.4.1). Catalysed by ribonucleoside-diphosphate reductase alpha chain: Sbal175_2116; ribonucleoside-diphosphate reductase beta chain: Sbal175_2115.
(8) dUDP <=> dUTP. ATP + dUDP <=> ADP + dUTP (R02331, EC 2.7.4.6). Catalysed by nucleoside-diphosphate kinase: Sbal175_1994.

## Pyrimidine deoxyribonucleotide biosynthesis, UDP => dTTP (module M00938, complete in this genome)
(1) UDP <=> dUDP. Reaction R02018 (Sbal175_2116, Sbal175_2115), as in step 7 of module M00053.
(2) dUDP <=> dUTP. Reaction R02331 (Sbal175_1994), as in step 8 of module M00053.
(3) dUTP => dUMP. dUTP + H2O <=> dUMP + Diphosphate (R02100, EC 3.6.1.23). Catalysed by dUTP diphosphatase: Sbal175_3865.
(4) dUMP => dTMP. dUMP + 5,10-Methylenetetrahydrofolate <=> Dihydrofolate + dTMP (R02101, EC 2.1.1.45). Catalysed by thymidylate synthase: Sbal175_3095.
(5) dTMP => dTDP. ATP + dTMP <=> ADP + dTDP (R02094, EC 2.7.4.9). Catalysed by dTMP kinase: Sbal175_1919.
(6) dTDP <=> dTTP. ATP + dTDP <=> ADP + dTTP (R02093, EC 2.7.4.6). Catalysed by nucleoside-diphosphate kinase: Sbal175_1994.

## Guanine ribonucleotide biosynthesis, IMP => GDP,GTP (module M00050, complete in this genome)
(1) IMP => Xanthosine 5'-phosphate. IMP + NAD+ + H2O <=> Xanthosine 5'-phosphate + NADH + H+ (R01130, EC 1.1.1.205). Catalysed by IMP dehydrogenase: Sbal175_1361.
(2) Xanthosine 5'-phosphate => GMP. ATP + Xanthosine 5'-phosphate + Ammonia <=> AMP + Diphosphate + GMP (R01230, EC 6.3.5.2). Catalysed by GMP synthase (glutamine-hydrolysing): Sbal175_1362, Sbal175_3392. Alternatively: ATP + Xanthosine 5'-phosphate + L-Glutamine + H2O <=> AMP + Diphosphate + GMP + L-Glutamate (R01231, EC 6.3.5.2). Catalysed by GMP synthase (glutamine-hydrolysing): Sbal175_1362, Sbal175_3392.
(3) GMP <=> GDP. ATP + GMP <=> ADP + GDP (R00332, EC 2.7.4.8). Catalysed by guanylate kinase: Sbal175_3890.
(4) GDP <=> GTP. ATP + GDP <=> ADP + GTP (R00330, EC 2.7.4.6). Catalysed by nucleoside-diphosphate kinase: Sbal175_1994.

## Pyrimidine ribonucleotide biosynthesis, UMP => UDP/UTP,CDP/CTP (module M00052, complete in this genome)
(1) UMP <=> UDP. ATP + UMP <=> ADP + UDP (R00158, EC 2.7.4.22). Catalysed by uridylate kinase: Sbal175_2881.
(2) UDP <=> UTP. ATP + UDP <=> ADP + UTP (R00156, EC 2.7.4.6). Catalysed by nucleoside-diphosphate kinase: Sbal175_1994.
(3) UTP => CTP. ATP + UTP + Ammonia <=> ADP + Orthophosphate + CTP (R00571, EC 6.3.4.2). Catalysed by CTP synthase: Sbal175_1224. Alternatively: ATP + UTP + L-Glutamine + H2O <=> ADP + Orthophosphate + CTP + L-Glutamate (R00573, EC 6.3.4.2). Catalysed by CTP synthase: Sbal175_1224.
(4) CTP <=> CDP. ATP + CDP <=> ADP + CTP (R00570, EC 2.7.4.6). Catalysed by nucleoside-diphosphate kinase: Sbal175_1994.

## Adenine ribonucleotide biosynthesis, IMP => ADP,ATP (module M00049, complete in this genome)
(1) IMP => N6-(1,2-Dicarboxyethyl)-AMP. GTP + IMP + L-Aspartate <=> GDP + Orthophosphate + N6-(1,2-Dicarboxyethyl)-AMP (R01135, EC 6.3.4.4). Catalysed by adenylosuccinate synthase: Sbal175_0790, Sbal175_1174.
(2) N6-(1,2-Dicarboxyethyl)-AMP => AMP. N6-(1,2-Dicarboxyethyl)-AMP <=> Fumarate + AMP (R01083, EC 4.3.2.2). Catalysed by adenylosuccinate lyase: Sbal175_1898.
(3) AMP <=> ADP. ATP + AMP <=> 2 ADP (R00127, EC 2.7.4.3). Catalysed by adenylate kinase: Sbal175_1782.
(4) ADP <=> ATP. ATP + NDP <=> ADP + Nucleoside triphosphate (R00331, EC 2.7.4.6). Catalysed by nucleoside-diphosphate kinase: Sbal175_1994.

## Adenine ribonucleotide degradation, AMP => Urate (module M00958, partly present)
(1) AMP => IMP. Reaction R00181. No gene is listed for this step.
(2) IMP => Inosine. IMP + H2O <=> Inosine + Orthophosphate (R01126, EC 3.1.3.5, 3.1.3.-). Catalysed by 5'-nucleotidase: Sbal175_1350; 5'-nucleotidase: Sbal175_2609; 5'/3'-nucleotidase: Sbal175_1230; 5'-nucleotidase / UDP-sugar diphosphatase: Sbal175_1744; GMP/IMP 5'-nucleotidase: Sbal175_0202.
(3) From the substrate of step 1: AMP => Adenosine. AMP + H2O <=> Adenosine + Orthophosphate (R00183, EC 3.1.3.5). Catalysed by 5'-nucleotidase: Sbal175_1350; 5'-nucleotidase: Sbal175_2609; 5'/3'-nucleotidase: Sbal175_1230; 5'-nucleotidase / UDP-sugar diphosphatase: Sbal175_1744.
(4) Adenosine => Inosine. Adenosine + H2O <=> Inosine + Ammonia (R01560, EC 3.5.4.4). Catalysed by adenosine deaminase: Sbal175_4281; purine-nucleoside/S-methyl-5'-thioadenosine phosphorylase / adenosine deaminase: Sbal175_3246.
(5) Inosine <=> Hypoxanthine. Inosine + Orthophosphate <=> Hypoxanthine + alpha-D-Ribose 1-phosphate (R01863, EC 2.4.2.1). Catalysed by purine-nucleoside phosphorylase: Sbal175_1142; purine-nucleoside/S-methyl-5'-thioadenosine phosphorylase / adenosine deaminase: Sbal175_3246; purine/pyrimidine-nucleoside phosphorylase: Sbal175_3978.
(6) Hypoxanthine => Xanthine. Reaction R01768 or R01769. No gene is listed for this step.
(7) Xanthine => Urate. Reaction R02103 or R02107. No gene is listed for this step.

## Guanine ribonucleotide degradation, GMP => Urate (module M00959, partly present)
(1) GMP => Guanosine. GMP + H2O <=> Guanosine + Orthophosphate (R01227, EC 3.1.3.5, 3.1.3.-). Catalysed by 5'-nucleotidase: Sbal175_1350; 5'-nucleotidase: Sbal175_2609; 5'/3'-nucleotidase: Sbal175_1230; 5'-nucleotidase / UDP-sugar diphosphatase: Sbal175_1744; GMP/IMP 5'-nucleotidase: Sbal175_0202.
(2) Guanosine <=> Guanine. Guanosine + Orthophosphate <=> Guanine + alpha-D-Ribose 1-phosphate (R02147, EC 2.4.2.1). Catalysed by purine-nucleoside phosphorylase: Sbal175_1142; purine-nucleoside/S-methyl-5'-thioadenosine phosphorylase / adenosine deaminase: Sbal175_3246; purine/pyrimidine-nucleoside phosphorylase: Sbal175_3978.
(3) Guanine => Xanthine. Reaction R01676. No gene is listed for this step.
(4) Xanthine => Urate. Reaction R02103 or R02107. No gene is listed for this step.

## Further reactions
- AMP => Adenine. AMP + H2O <=> Adenine + D-Ribose 5-phosphate (R00182, EC 3.2.2.4). Catalysed by pyrimidine/purine-5'-nucleotide nucleosidase: Sbal175_2964.
- Adenine <=> AMP. AMP + Diphosphate <=> Adenine + 5-Phospho-alpha-D-ribose 1-diphosphate (R00190, EC 2.4.2.7). Catalysed by adenine phosphoribosyltransferase: Sbal175_1752.
- Hypoxanthine => IMP. IMP + Diphosphate <=> Hypoxanthine + 5-Phospho-alpha-D-ribose 1-diphosphate (R01132, EC 2.4.2.8). Catalysed by hypoxanthine phosphoribosyltransferase: Sbal175_3503.
- dGTP => Deoxyguanosine. dGTP + H2O <=> Deoxyguanosine + Triphosphate (R01856, EC 3.1.5.1). Catalysed by dGTPase: Sbal175_2285.
- dGMP => Deoxyguanosine. dGMP + H2O <=> Deoxyguanosine + Orthophosphate (R01968, EC 3.1.3.5, 3.1.3.89). Catalysed by 5'-nucleotidase: Sbal175_1350; 5'-nucleotidase: Sbal175_2609; 5'/3'-nucleotidase: Sbal175_1230; 5'-deoxynucleotidase: Sbal175_2284; 5'-nucleotidase / UDP-sugar diphosphatase: Sbal175_1744.
- Deoxyguanosine <=> Guanine. Deoxyguanosine + Orthophosphate <=> Guanine + 2-Deoxy-D-ribose 1-phosphate (R01969, EC 2.4.2.1). Catalysed by purine-nucleoside phosphorylase: Sbal175_1142.
- Guanine => GMP. GMP + Diphosphate <=> Guanine + 5-Phospho-alpha-D-ribose 1-diphosphate (R01229, EC 2.4.2.8). Catalysed by hypoxanthine phosphoribosyltransferase: Sbal175_3503.
- dGMP <=> dGDP. ATP + dGMP <=> ADP + dGDP (R02090, EC 2.7.4.8). Catalysed by guanylate kinase: Sbal175_3890.
- CMP => Cytosine. CMP + H2O <=> Cytosine + D-Ribose 5-phosphate (R00510, EC 3.2.2.10). Catalysed by pyrimidine/purine-5'-nucleotide nucleosidase: Sbal175_2964.
- Cytosine => Uracil. Cytosine + H2O <=> Uracil + Ammonia (R00974, EC 3.5.4.1). Catalysed by cytosine/creatinine deaminase: Sbal175_1276.
- Uracil => UMP. UMP + Diphosphate <=> Uracil + 5-Phospho-alpha-D-ribose 1-diphosphate (R00966, EC 2.4.2.9). Catalysed by uracil phosphoribosyltransferase: Sbal175_2606.
- UMP => Uridine. UMP + H2O <=> Uridine + Orthophosphate (R00963, EC 3.1.3.5, 3.1.3.-). Catalysed by 5'-nucleotidase: Sbal175_1350; 5'-nucleotidase: Sbal175_2609; 5'/3'-nucleotidase: Sbal175_1230; pyrimidine 5'-nucleotidase: Sbal175_3877; 5'-nucleotidase / UDP-sugar diphosphatase: Sbal175_1744.
- Uridine => UMP. ATP + Uridine <=> ADP + UMP (R00964, EC 2.7.1.48). Catalysed by uridine kinase: Sbal175_1915.
- UMP => Uracil. UMP + H2O <=> Uracil + D-Ribose 5-phosphate (R12955, EC 3.2.2.10). Catalysed by pyrimidine/purine-5'-nucleotide nucleosidase: Sbal175_2964.
- Uridine => UMP. GTP + Uridine <=> GDP + UMP (R00968, EC 2.7.1.48). Catalysed by uridine kinase: Sbal175_1915.
- Uridine => Uracil. Uridine + H2O <=> Uracil + D-Ribose (R01080, EC 3.2.2.3, 3.2.2.8). Catalysed by pyrimidine-specific ribonucleoside hydrolase: Sbal175_3562.
- Uridine <=> Uracil. Uridine + Orthophosphate <=> Uracil + alpha-D-Ribose 1-phosphate (R01876, EC 2.4.2.2, 2.4.2.3). Catalysed by uridine phosphorylase: Sbal175_0554, Sbal175_0613; purine/pyrimidine-nucleoside phosphorylase: Sbal175_3978.
- CMP => Cytidine. CMP + H2O <=> Cytidine + Orthophosphate (R00511, EC 3.1.3.5, 3.1.3.-). Catalysed by 5'-nucleotidase: Sbal175_1350; 5'-nucleotidase: Sbal175_2609; 5'/3'-nucleotidase: Sbal175_1230; pyrimidine 5'-nucleotidase: Sbal175_3877; 5'-nucleotidase / UDP-sugar diphosphatase: Sbal175_1744.
- Cytidine => CMP. ATP + Cytidine <=> ADP + CMP (R00513, EC 2.7.1.48). Catalysed by uridine kinase: Sbal175_1915.
- CMP <=> CDP. ATP + CMP <=> ADP + CDP (R00512, EC 2.7.4.25). Catalysed by CMP/dCMP kinase: Sbal175_2127.
- Cytidine => CMP. GTP + Cytidine <=> GDP + CMP (R00517, EC 2.7.1.48). Catalysed by uridine kinase: Sbal175_1915.
- Cytidine => Uridine. Cytidine + H2O <=> Uridine + Ammonia (R01878, EC 3.5.4.5). Catalysed by cytidine deaminase: Sbal175_2646.
- Cytidine => Cytosine. Cytidine + H2O <=> Cytosine + D-Ribose (R02137, EC 3.2.2.8). Catalysed by pyrimidine-specific ribonucleoside hydrolase: Sbal175_3562.
- Cytidine <=> Cytosine. Cytidine + Orthophosphate <=> Cytosine + alpha-D-Ribose 1-phosphate (R02296, EC 2.4.2.2). Catalysed by purine/pyrimidine-nucleoside phosphorylase: Sbal175_3978.
- dUMP => dUDP. ATP + dUMP <=> ADP + dUDP (R02098, EC 2.7.4.9). Catalysed by dTMP kinase: Sbal175_1919.
- dUMP => Deoxyuridine. dUMP + H2O <=> Deoxyuridine + Orthophosphate (R02102, EC 3.1.3.5, 3.1.3.89, 3.1.3.-). Catalysed by 5'-nucleotidase: Sbal175_1350; 5'-nucleotidase: Sbal175_2609; 5'/3'-nucleotidase: Sbal175_1230; 5'-deoxynucleotidase: Sbal175_2284; pyrimidine 5'-nucleotidase: Sbal175_3877; 5'-nucleotidase / UDP-sugar diphosphatase: Sbal175_1744.
- Deoxyuridine => dUMP. ATP + Deoxyuridine <=> ADP + dUMP (R02099, EC 2.7.1.21). Catalysed by thymidine kinase: Sbal175_1509.
- dCMP => Deoxycytidine. dCMP + H2O <=> Deoxycytidine + Orthophosphate (R01664, EC 3.1.3.5, 3.1.3.89, 3.1.3.-). Catalysed by 5'-nucleotidase: Sbal175_1350; 5'-nucleotidase: Sbal175_2609; 5'/3'-nucleotidase: Sbal175_1230; 5'-deoxynucleotidase: Sbal175_2284; pyrimidine 5'-nucleotidase: Sbal175_3877; 5'-nucleotidase / UDP-sugar diphosphatase: Sbal175_1744.
- dCMP <=> dCDP. ATP + dCMP <=> ADP + dCDP (R01665, EC 2.7.4.25). Catalysed by CMP/dCMP kinase: Sbal175_2127.
- Deoxycytidine => Deoxyuridine. Deoxycytidine + H2O <=> Deoxyuridine + Ammonia (R02485, EC 3.5.4.5). Catalysed by cytidine deaminase: Sbal175_2646.
- dCTP => dUTP. dCTP + H2O <=> dUTP + Ammonia (R02325, EC 3.5.4.13). Catalysed by dCTP deaminase: Sbal175_1916.
- dTMP => Thymidine. dTMP + H2O <=> Thymidine + Orthophosphate (R01569, EC 3.1.3.5, 3.1.3.89, 3.1.3.-). Catalysed by 5'-nucleotidase: Sbal175_1350; 5'-nucleotidase: Sbal175_2609; 5'/3'-nucleotidase: Sbal175_1230; 5'-deoxynucleotidase: Sbal175_2284; pyrimidine 5'-nucleotidase: Sbal175_3877; 5'-nucleotidase / UDP-sugar diphosphatase: Sbal175_1744.
- Thymidine => dTMP. ATP + Thymidine <=> ADP + dTMP (R01567, EC 2.7.1.21). Catalysed by thymidine kinase: Sbal175_1509.
- dTMP => Thymine. dTMP + H2O <=> Thymine + 2-Deoxy-D-ribose 1-phosphate (R12956, EC 3.2.2.10). Catalysed by pyrimidine/purine-5'-nucleotide nucleosidase: Sbal175_2964.
- Thymidine <=> Thymine. Thymidine + Orthophosphate <=> Thymine + 2-Deoxy-D-ribose 1-phosphate (R01570, EC 2.4.2.2, 2.4.2.4). Catalysed by thymidine phosphorylase: Sbal175_1140; purine/pyrimidine-nucleoside phosphorylase: Sbal175_3978.
- dTTP => dTMP. dTTP + H2O <=> dTMP + Diphosphate (R11323, EC 3.6.1.9, 3.6.1.-). Catalysed by nucleoside triphosphate diphosphatase: Sbal175_1223; nucleoside triphosphate pyrophosphatase: Sbal175_0588.
- Inosine <=> IMP. ATP + Inosine <=> ADP + IMP (R01131, EC 2.7.1.73). Catalysed by inosine kinase: Sbal175_1784.
- Adenosine <=> Adenine. Adenosine + Orthophosphate <=> Adenine + alpha-D-Ribose 1-phosphate (R01561, EC 2.4.2.1). Catalysed by purine-nucleoside phosphorylase: Sbal175_1142; purine-nucleoside/S-methyl-5'-thioadenosine phosphorylase / adenosine deaminase: Sbal175_3246; purine/pyrimidine-nucleoside phosphorylase: Sbal175_3978.
- Xanthine => Xanthosine 5'-phosphate. Xanthosine 5'-phosphate + Diphosphate <=> Xanthine + 5-Phospho-alpha-D-ribose 1-diphosphate (R02142, EC 2.4.2.8). Catalysed by hypoxanthine phosphoribosyltransferase: Sbal175_3503.
- Xanthosine 5'-phosphate => Xanthosine. Xanthosine 5'-phosphate + H2O <=> Xanthosine + Orthophosphate (R02719, EC 3.1.3.5). Catalysed by 5'-nucleotidase: Sbal175_1350; 5'-nucleotidase: Sbal175_2609; 5'/3'-nucleotidase: Sbal175_1230; 5'-nucleotidase / UDP-sugar diphosphatase: Sbal175_1744.
- Xanthosine <=> Xanthine. Xanthosine + Orthophosphate <=> Xanthine + alpha-D-Ribose 1-phosphate (R02297, EC 2.4.2.1). Catalysed by purine-nucleoside phosphorylase: Sbal175_1142; purine/pyrimidine-nucleoside phosphorylase: Sbal175_3978.
- ATP => AMP. ATP + H2O <=> AMP + Diphosphate (R00087, EC 3.6.1.9). Catalysed by nucleoside triphosphate diphosphatase: Sbal175_1223.
- ATP => dATP. ATP + Formate <=> dATP + CO2 + H2O (R11634, EC 1.1.98.6). Catalysed by ribonucleoside-triphosphate reductase (formate): Sbal175_2675.
- GTP => GMP. GTP + H2O <=> GMP + Diphosphate (R00426, EC 3.6.1.9). Catalysed by nucleoside triphosphate diphosphatase: Sbal175_1223.
- GTP => dGTP. GTP + Formate <=> dGTP + CO2 + H2O (R11633, EC 1.1.98.6). Catalysed by ribonucleoside-triphosphate reductase (formate): Sbal175_2675.
- UTP => UMP. UTP + H2O <=> UMP + Diphosphate (R00662, EC 3.6.1.9, 3.6.1.-). Catalysed by nucleoside triphosphate diphosphatase: Sbal175_1223; nucleoside triphosphate pyrophosphatase: Sbal175_0588; UTP pyrophosphatase: Sbal175_2682.
- UTP => dUTP. UTP + Formate <=> dUTP + CO2 + H2O (R11635, EC 1.1.98.6). Catalysed by ribonucleoside-triphosphate reductase (formate): Sbal175_2675.
- CTP => CMP. CTP + H2O <=> CMP + Diphosphate (R00515, EC 3.6.1.9, 3.6.1.-). Catalysed by nucleoside triphosphate diphosphatase: Sbal175_1223; nucleoside triphosphate pyrophosphatase: Sbal175_0588.
- CTP => dCTP. CTP + Formate <=> dCTP + CO2 + H2O (R11636, EC 1.1.98.6). Catalysed by ribonucleoside-triphosphate reductase (formate): Sbal175_2675.
- Guanosine <=> GMP. ATP + Guanosine <=> ADP + GMP (R01228, EC 2.7.1.73). Catalysed by inosine kinase: Sbal175_1784.
- XTP => Xanthosine 5'-phosphate. XTP + H2O <=> Xanthosine 5'-phosphate + Diphosphate (R02720, EC 3.6.1.66). Catalysed by XTP/dITP diphosphohydrolase: Sbal175_1315.
- dIDP <=> dITP. ATP + dIDP <=> ADP + dITP (R03530, EC 2.7.4.6). Catalysed by nucleoside-diphosphate kinase: Sbal175_1994.
- dITP => 2'-Deoxyinosine 5'-phosphate. dITP + H2O <=> 2'-Deoxyinosine 5'-phosphate + Diphosphate (R03531, EC 3.6.1.66). Catalysed by XTP/dITP diphosphohydrolase: Sbal175_1315.
- 2'-Deoxyinosine 5'-phosphate => Deoxyinosine. 2'-Deoxyinosine 5'-phosphate + H2O <=> Deoxyinosine + Orthophosphate (R12958, EC 3.1.3.5, 3.1.3.89). Catalysed by 5'-nucleotidase: Sbal175_1350; 5'-nucleotidase: Sbal175_2609; 5'/3'-nucleotidase: Sbal175_1230; 5'-deoxynucleotidase: Sbal175_2284; 5'-nucleotidase / UDP-sugar diphosphatase: Sbal175_1744.
- Deoxyinosine <=> Hypoxanthine. Deoxyinosine + Orthophosphate <=> Hypoxanthine + 2-Deoxy-D-ribose 1-phosphate (R02748, EC 2.4.2.1). Catalysed by purine-nucleoside phosphorylase: Sbal175_1142.
- XTP => XDP. XTP + H2O <=> XDP + Orthophosphate (R12589, EC 3.6.1.73). Catalysed by inosine/xanthosine triphosphatase: Sbal175_3460.
- ITP => IDP. ITP + H2O <=> IDP + Orthophosphate (R00719, EC 3.6.1.73). Catalysed by inosine/xanthosine triphosphatase: Sbal175_3460.
- IDP <=> ITP. ATP + IDP <=> ADP + ITP (R00722, EC 2.7.4.6). Catalysed by nucleoside-diphosphate kinase: Sbal175_1994.
- dAMP <=> dADP. ATP + dAMP <=> ADP + dADP (R01547, EC 2.7.4.3). Catalysed by adenylate kinase: Sbal175_1782.
- dAMP => Deoxyadenosine. dAMP + H2O <=> Deoxyadenosine + Orthophosphate (R02088, EC 3.1.3.5, 3.1.3.89). Catalysed by 5'-nucleotidase: Sbal175_1350; 5'-nucleotidase: Sbal175_2609; 5'/3'-nucleotidase: Sbal175_1230; 5'-deoxynucleotidase: Sbal175_2284; 5'-nucleotidase / UDP-sugar diphosphatase: Sbal175_1744.
- Deoxyadenosine => Deoxyinosine. Deoxyadenosine + H2O <=> Deoxyinosine + Ammonia (R02556, EC 3.5.4.4). Catalysed by adenosine deaminase: Sbal175_4281.
- Deoxyadenosine <=> Adenine. Deoxyadenosine + Orthophosphate <=> Adenine + 2-Deoxy-D-ribose 1-phosphate (R02557, EC 2.4.2.1). Catalysed by purine-nucleoside phosphorylase: Sbal175_1142.

## Modules complete in this genome
- Adenine ribonucleotide biosynthesis, IMP => ADP,ATP (M00049)
- Guanine ribonucleotide biosynthesis, IMP => GDP,GTP (M00050)
- Pyrimidine ribonucleotide biosynthesis, UMP => UDP/UTP,CDP/CTP (M00052)
- Deoxyribonucleotide biosynthesis, ADP/GDP/CDP/UDP => dATP/dGTP/dCTP/dUTP (M00053)
- Pyrimidine deoxyribonucleotide biosynthesis, UDP => dTTP (M00938)
